Glutamine/Glutamate/Aspartate/Asparagine Biosynthesis in an organism or community that the file does not name
Subsystem of 2015_08_04_model (marichards/methanococcus), a genome-scale metabolic model of an organism or community that the file does not name. It holds 4 reactions and 5 genes.

1. L-Aspartate:ammonia ligase (AMP-forming) (rxn00340_c0), EC 6.3.1.1
   ATP + L-Aspartate + NH3 => PPi + AMP + L-Asparagine  (cytosol)
   Genes: mmp0918

2. L-Glutamate:ammonia ligase (ADP-forming) (rxn00187_c0), EC 6.3.1.2
   ATP + NH3 + L-Glutamate => H + Phosphate + ADP + L-Glutamine  (cytosol)
   Genes: mmp1206

3. L-Glutamate:NADP+ oxidoreductase (transaminating) (rxn00085_c0), EC 1.4.1.13
   NADP + 2 L-Glutamate <=> H + NADPH + L-Glutamine + 2-Oxoglutarate  (cytosol)
   Genes: mmp0082 and mmp0081 and mmp0080

4. L-aspartate:L-glutamine amido-ligase (AMP-forming) (rxn00416_c0), EC 6.3.5.4
   H2O + ATP + L-Aspartate + L-Glutamine => PPi + L-Glutamate + AMP + L-Asparagine  (cytosol)
   Genes: mmp0918

Genes: mmp1206, mmp0082, mmp0081, mmp0080, mmp0918